# Carbon fixation in photosynthetic organisms - Vibrio sp. HB236076
KEGG pathway vih00710
Organism: Vibrio sp. HB236076 (Prokaryotes > Bacteria > other Gammaproteobacteria > Vibrio)
Projected from a reference pathway through KEGG orthologs, so not all of it need apply to this organism.
Only part of this genome's gene assignments is listed here.
Class: Metabolism > Energy metabolism

[CAM (Crassulacean acid metabolism), dark (module M00168, complete in this genome)]
1) Phosphoenolpyruvate + CO2 => Oxaloacetate. Orthophosphate + Oxaloacetate <=> H2O + Phosphoenolpyruvate + CO2 (R00345, EC 4.1.1.31). Catalysed by phosphoenolpyruvate carboxylase: ppc (AB0763_02155).
2) Oxaloacetate => (S)-Malate. (S)-Malate + NAD+ <=> Oxaloacetate + NADH + H+ (R00342, EC 1.1.1.37). Catalysed by malate dehydrogenase: mdh (AB0763_02725).

[Reductive pentose phosphate cycle (Calvin cycle) (module M00165, partly present)]
1) CO2 + D-Ribulose 1,5-bisphosphate => 3-Phospho-D-glycerate. Reaction R00024.
2) 3-Phospho-D-glycerate => 3-Phospho-D-glyceroyl phosphate. Reaction R01512.
3) 3-Phospho-D-glyceroyl phosphate => D-Glyceraldehyde 3-phosphate. D-Glyceraldehyde 3-phosphate + Orthophosphate + NAD+ <=> 3-Phospho-D-glyceroyl phosphate + NADH + H+ (R01061, EC 1.2.1.12). Catalysed by glyceraldehyde 3-phosphate dehydrogenase (phosphorylating): gap (AB0763_05040).
4) D-Glyceraldehyde 3-phosphate <=> Glycerone phosphate (R01015, EC 5.3.1.1). Catalysed by triosephosphate isomerase (TIM): tpiA (AB0763_02030).
5) D-Glyceraldehyde 3-phosphate + Glycerone phosphate => D-Fructose 1,6-bisphosphate. Reaction R01068.
6) D-Fructose 1,6-bisphosphate => D-Fructose 6-phosphate. D-Fructose 1,6-bisphosphate + H2O <=> D-Fructose 6-phosphate + Orthophosphate (R00762, EC 3.1.3.11). Catalysed by fructose-1,6-bisphosphatase II: glpX (AB0763_02045); fructose-1,6-bisphosphatase I: fbp (AB0763_01440).
7) D-Fructose 6-phosphate + D-Glyceraldehyde 3-phosphate <=> D-Erythrose 4-phosphate + D-Xylulose 5-phosphate (R01067, EC 2.2.1.1). Catalysed by transketolase: tkt (AB0763_14070).
8) D-Erythrose 4-phosphate + Glycerone phosphate => Sedoheptulose 1,7-bisphosphate. Reaction R01829.
9) From the product of step 7: D-Erythrose 4-phosphate + D-Fructose 6-phosphate => Sedoheptulose 7-phosphate + D-Glyceraldehyde 3-phosphate. Sedoheptulose 7-phosphate + D-Glyceraldehyde 3-phosphate <=> D-Erythrose 4-phosphate + D-Fructose 6-phosphate (R08575, EC 2.2.1.2). Catalysed by transaldolase: tal (AB0763_14065).
10) From the product of step 8: Sedoheptulose 1,7-bisphosphate => Sedoheptulose 7-phosphate. Reaction R01845.
11) Sedoheptulose 7-phosphate + D-Glyceraldehyde 3-phosphate <=> D-Ribose 5-phosphate + D-Xylulose 5-phosphate (R01641, EC 2.2.1.1). Catalysed by transketolase: tkt.
12) D-Ribose 5-phosphate <=> D-Ribulose 5-phosphate (R01056, EC 5.3.1.6). Catalysed by ribose 5-phosphate isomerase A: rpiA (AB0763_11475).
13) From the product of step 11: D-Xylulose 5-phosphate => D-Ribulose 5-phosphate. D-Ribulose 5-phosphate <=> D-Xylulose 5-phosphate (R01529, EC 5.1.3.1). Catalysed by ribulose-phosphate 3-epimerase: rpe (AB0763_02240).
14) D-Ribulose 5-phosphate => D-Ribulose 1,5-bisphosphate. Reaction R01523.

[Further reactions]
* Oxaloacetate => Phosphoenolpyruvate. ATP + Oxaloacetate <=> ADP + Phosphoenolpyruvate + CO2 (R00341, EC 4.1.1.49). Catalysed by phosphoenolpyruvate carboxykinase (ATP): pckA (AB0763_00490).

[Modules complete in this genome]
* CAM (Crassulacean acid metabolism), dark (M00168)
